Pentose phosphate pathway in Psychrobacter sp.
Subsystem of Psychrobacter_sp__A1_bc48__testmultiplegenomes_RAST_fbamodel_SEED_model (TheMEMOLab/SalmonMicrobialGenomeAtlas_SMGA), a genome-scale metabolic model of Psychrobacter sp.. It holds 9 reactions and 8 genes.
The model file names no subsystems; reactions are grouped by the subsystem or pathway that their identifiers have in BiGG, VMH, KEGG or MetaCyc, so a group may be only a fragment of its pathway.

reaction | equation | compartment | EC | gene rule | PMID
rxn01333_c0: sedoheptulose 7 phosphate D glyceraldehyde 3 phosphate glyceronetransferase | Glyceraldehyde3-phosphate + Sedoheptulose7-phosphate <=> D-fructose-6-phosphate + D-Erythrose4-phosphate | cytosol_0 | 2.2.1.2 | Psychrobacter_sp._A1_bc48__testmultiplegenomes.RAST.CDS.1966 | -
rxn01200_c0: Sedoheptulose 7 phosphate D glyceraldehyde 3 phosphate glycolaldehyde transferase | Glyceraldehyde3-phosphate + Sedoheptulose7-phosphate <=> ribose-5-phosphate + D-Xylulose5-phosphate | cytosol_0 | 2.2.1.1 | Psychrobacter_sp._A1_bc48__testmultiplegenomes.RAST.CDS.2560 | -
rxn00777_c0: D ribose 5 phosphate aldose ketose isomerase | ribose-5-phosphate <=> D-Ribulose5-phosphate | cytosol_0 | 5.3.1.6 | Psychrobacter_sp._A1_bc48__testmultiplegenomes.RAST.CDS.1602 | -
rxn01116_c0: D-Ribulose-5-phosphate 3-epimerase | D-Ribulose5-phosphate <=> D-Xylulose5-phosphate | cytosol_0 | 5.1.3.1 | Psychrobacter_sp._A1_bc48__testmultiplegenomes.RAST.CDS.2735 | -
rxn00770_c0: ATP D ribose 5 phosphate diphosphotransferase | ATP + ribose-5-phosphate <=> AMP + H+ + PRPP | cytosol_0 | 2.7.6.1 | Psychrobacter_sp._A1_bc48__testmultiplegenomes.RAST.CDS.471 | -
rxn00772_c0: ATP:D-ribose 5-phosphotransferase | ATP + D-Ribose => ADP + H+ + ribose-5-phosphate | cytosol_0 | 2.7.1.15 | Psychrobacter_sp._A1_bc48__testmultiplegenomes.RAST.CDS.2983 | -
rxn01987_c0: Deoxyribokinase | ADP + H+ + deoxyribose-5-phosphate <=> ATP + Thyminose | cytosol_0 | 2.7.1.15 | Psychrobacter_sp._A1_bc48__testmultiplegenomes.RAST.CDS.2983 | -
rxn01107_c0: D-Glucono-1,5-lactone lactonohydrolase | H2O + Gluconolactone => H+ + GLCN | cytosol_0 | 3.1.1.17 | Psychrobacter_sp._A1_bc48__testmultiplegenomes.RAST.CDS.1157 | -
rxn01275_c0: ATP:D-Gluconate 6-phosphotransferase | ATP + GLCN => ADP + H+ + 6-Phospho-D-gluconate | cytosol_0 | 2.7.1.12 | Psychrobacter_sp._A1_bc48__testmultiplegenomes.RAST.CDS.1840 | -

Genes: Psychrobacter_sp._A1_bc48__testmultiplegenomes.RAST.CDS.1602, Psychrobacter_sp._A1_bc48__testmultiplegenomes.RAST.CDS.2735, Psychrobacter_sp._A1_bc48__testmultiplegenomes.RAST.CDS.1966, Psychrobacter_sp._A1_bc48__testmultiplegenomes.RAST.CDS.471, Psychrobacter_sp._A1_bc48__testmultiplegenomes.RAST.CDS.2560, Psychrobacter_sp._A1_bc48__testmultiplegenomes.RAST.CDS.1840, Psychrobacter_sp._A1_bc48__testmultiplegenomes.RAST.CDS.2983, Psychrobacter_sp._A1_bc48__testmultiplegenomes.RAST.CDS.1157